SRR9206125.asm1 (Gibbons-Lab/2021_microbiome_course_data): Iron uptake and metabolism
Organism: an organism or community that the file does not name
6 reactions and 4 genes.
The model file names no subsystems; reactions are grouped by the subsystem or pathway that their identifiers have in BiGG, VMH, KEGG or MetaCyc, so a group may be only a fragment of its pathway.

- ATP [cytosol] + Fe(III)dicitrate [periplasm] + H2O [cytosol] => ADP [cytosol] + Fe(III)dicitrate [cytosol] + H+ [cytosol] + Phosphate [cytosol]. Iron transport from ferric dicitrate via ABC system  periplasm, encoded by k141_69_54 or (k141_16_73 and k141_16_74).
- 2 Citrate + Iron (Fe3+) <=> Fe(III)dicitrate in the cytosol. Ferric dicitrate chelation, spontaneous (no gene).
- Ferrypyoverdine P putida KT2440 specific [extracellular space] + H+ [periplasm] => Ferrypyoverdine P putida KT2440 specific [periplasm] + H+ [cytosol]. Ferrypioverdine  Pputida specific  Ton dependent transport, no gene assigned.
- 2 Ferrypyoverdine P putida KT2440 specific + Reduced pyrroloquinoline-quinone <=> 2 Fe2+ + 2 H+ + Pyrroloquinoline-quinone + 2 Pyoverdine P putida specific in the periplasm. Ferrypyoverdine  dissociation reduction  Pputida specific, no gene assigned.
- ATP [cytosol] + H2O [cytosol] + Pyoverdine P putida specific [periplasm] => ADP [cytosol] + H+ [cytosol] + Phosphate [cytosol] + Pyoverdine P putida specific [extracellular space]. Pyoverdine export system, encoded by k141_41_184.
- Iron (Fe3+) + Pyoverdine P putida specific <=> Ferrypyoverdine P putida KT2440 specific in the extracellular space. Ferripyoverdine complex formation  P putida KT2440 specific, spontaneous (no gene).